# Acarbose and validamycin biosynthesis - Marinobacter sp. Arc7-DN-1
KEGG pathway mara00525
Organism: Marinobacter sp. Arc7-DN-1 (Prokaryotes > Bacteria > other Gammaproteobacteria > Marinobacter)
The steps and any description are KEGG's general ones. This genome's genes are matched to them by orthology.
Class: Metabolism > Biosynthesis of other secondary metabolites

Reactions:
  D-Glucose 1-phosphate => dTDP-glucose. dTTP + D-Glucose 1-phosphate <=> Diphosphate + dTDP-glucose (R02328, EC 2.7.7.24). Catalysed by glucose-1-phosphate thymidylyltransferase: rfbA (D0851_05420).
  dTDP-glucose => dTDP-4-oxo-6-deoxy-D-glucose. dTDP-glucose <=> dTDP-4-oxo-6-deoxy-D-glucose + H2O (R06513, EC 4.2.1.46). Catalysed by dTDP-glucose 4,6-dehydratase: rfbB (D0851_05425).
